One subsystem of EMBL GEMs Clostridium asparagiforme DSM 15981, a genome-scale metabolic model of Clostridium asparagiforme DSM 15981: 107 reactions and 43 genes.
The model file names no subsystems; reactions are grouped by the subsystem or pathway that their identifiers have in BiGG, VMH, KEGG or MetaCyc, so a group may be only a fragment of its pathway.

1. 3-oxoacyl-[acyl-carrier-protein] reductase (n-C4:0), EC 1.1.1.100
   Acetoacetyl-ACP + H+ + NADPH <=> (3R)-3-Hydroxyacyl-[acyl-carrier protein] + NADP+  (cytosol)
   Genes: fabG [WP_007708110_1] or NQ535_RS19915 [WP_007710322_1] or NQ535_RS05085 [WP_007716824_1] or NQ535_RS26825 [WP_007719596_1] or WP_007720110.1

2. 3-hydroxyacyl-[acyl-carrier-protein] dehydratase (n-C4:0), EC 4.2.1.58
   (3R)-3-Hydroxyacyl-[acyl-carrier protein] => But-2-enoyl-[acyl-carrier protein] + H2O  (cytosol)
   Genes: fabZ [WP_024737899_1]

3. Enoyl-[acyl-carrier-protein] reductase (NADH) (n-C4:0), EC 2.3.1.-
   But-2-enoyl-[acyl-carrier protein] + H+ + NADH => Butyryl-ACP (n-C4:0ACP) + NAD+  (cytosol)
   Genes: fabK [WP_007708115_1]

4. 3-oxoacyl-[acyl-carrier-protein] synthase (n-C6:0), EC 2.3.1.86
   Butyryl-ACP (n-C4:0ACP) + H+ + Malonyl-[acyl-carrier protein] => 3-Oxohexanoyl-[acyl-carrier protein] + Acyl carrier protein + CO2  (cytosol)
   Genes: fabF [WP_007708107_1] or NQ535_RS27765 [WP_024737895_1]

5. 3-oxoacyl-[acyl-carrier-protein] reductase (n-C6:0), EC 2.3.1.86
   3-Oxohexanoyl-[acyl-carrier protein] + H+ + NADPH <=> (R)-3-Hydroxyhexanoyl-[acyl-carrier protein] + NADP+  (cytosol)
   Genes: fabG [WP_007708110_1] or NQ535_RS19915 [WP_007710322_1] or NQ535_RS05085 [WP_007716824_1] or NQ535_RS26825 [WP_007719596_1] or WP_007720110.1

6. 3-hydroxyacyl-[acyl-carrier-protein] dehydratase (n-C6:0), EC 4.2.1.59
   (R)-3-Hydroxyhexanoyl-[acyl-carrier protein] => H2O + Trans-Hex-2-enoyl-[acyl-carrier protein]  (cytosol)
   Genes: fabZ [WP_024737899_1]

7. Enoyl-[acyl-carrier-protein] reductase (NADH) (n-C6:0), EC 2.3.1.-
   H+ + NADH + Trans-Hex-2-enoyl-[acyl-carrier protein] => Hexanoyl-ACP (n-C6:0ACP) + NAD+  (cytosol)
   Genes: fabK [WP_007708115_1]

8. 3-oxoacyl-[acyl-carrier-protein] synthase (n-C8:0), EC 2.3.1.86
   H+ + Hexanoyl-ACP (n-C6:0ACP) + Malonyl-[acyl-carrier protein] => 3-Oxooctanoyl-[acyl-carrier protein] + Acyl carrier protein + CO2  (cytosol)
   Genes: fabF [WP_007708107_1] or NQ535_RS27765 [WP_024737895_1]

9. 3-oxoacyl-[acyl-carrier-protein] reductase (n-C8:0), EC 2.3.1.86
   3-Oxooctanoyl-[acyl-carrier protein] + H+ + NADPH <=> (R)-3-Hydroxyoctanoyl-[acyl-carrier protein] + NADP+  (cytosol)
   Genes: fabG [WP_007708110_1] or NQ535_RS19915 [WP_007710322_1] or NQ535_RS05085 [WP_007716824_1] or NQ535_RS26825 [WP_007719596_1] or WP_007720110.1

10. 3-hydroxyacyl-[acyl-carrier-protein] dehydratase (n-C8:0), EC 4.2.1.59
   (R)-3-Hydroxyoctanoyl-[acyl-carrier protein] => H2O + Trans-Oct-2-enoyl-[acyl-carrier protein]  (cytosol)
   Genes: fabZ [WP_024737899_1]

11. Enoyl-[acyl-carrier-protein] reductase (NADH) (n-C8:0), EC 2.3.1.-
   H+ + NADH + Trans-Oct-2-enoyl-[acyl-carrier protein] => NAD+ + Octanoyl-ACP (n-C8:0ACP)  (cytosol)
   Genes: fabK [WP_007708115_1]

12. 3-oxoacyl-[acyl-carrier-protein] synthase (n-C10:0), EC 2.3.1.86
   H+ + Malonyl-[acyl-carrier protein] + Octanoyl-ACP (n-C8:0ACP) => 3-Oxodecanoyl-[acyl-carrier protein] + Acyl carrier protein + CO2  (cytosol)
   Genes: fabF [WP_007708107_1] or NQ535_RS27765 [WP_024737895_1]

13. 3-oxoacyl-[acyl-carrier-protein] reductase (n-C10:0), EC 2.3.1.86
   3-Oxodecanoyl-[acyl-carrier protein] + H+ + NADPH <=> (R)-3-Hydroxydecanoyl-[acyl-carrier protein] + NADP+  (cytosol)
   Genes: fabG [WP_007708110_1] or NQ535_RS19915 [WP_007710322_1] or NQ535_RS05085 [WP_007716824_1] or NQ535_RS26825 [WP_007719596_1] or WP_007720110.1

14. 3-hydroxyacyl-[acyl-carrier-protein] dehydratase (n-C10:0), EC 4.2.1.59
   (R)-3-Hydroxydecanoyl-[acyl-carrier protein] => H2O + Trans-Dec-2-enoyl-[acyl-carrier protein]  (cytosol)
   Genes: fabZ [WP_024737899_1]

15. Enoyl-[acyl-carrier-protein] reductase (NADH) (n-C10:0), EC 2.3.1.-
   H+ + NADH + Trans-Dec-2-enoyl-[acyl-carrier protein] => Decanoyl-ACP (n-C10:0ACP) + NAD+  (cytosol)
   Genes: fabK [WP_007708115_1]

16. 3-oxoacyl-[acyl-carrier-protein] synthase (n-C12:0), EC 2.3.1.86
   Decanoyl-ACP (n-C10:0ACP) + H+ + Malonyl-[acyl-carrier protein] => 3-Oxododecanoyl-[acyl-carrier protein] + Acyl carrier protein + CO2  (cytosol)
   Genes: fabF [WP_007708107_1] or NQ535_RS27765 [WP_024737895_1]

17. 3-oxoacyl-[acyl-carrier-protein] reductase (n-C12:0), EC 2.3.1.86
   3-Oxododecanoyl-[acyl-carrier protein] + H+ + NADPH <=> (R)-3-Hydroxydodecanoyl-[acyl-carrier protein] + NADP+  (cytosol)
   Genes: fabG [WP_007708110_1] or NQ535_RS19915 [WP_007710322_1] or NQ535_RS05085 [WP_007716824_1] or NQ535_RS26825 [WP_007719596_1] or WP_007720110.1

18. 3-hydroxyacyl-[acyl-carrier-protein] dehydratase (n-C12:0), EC 4.2.1.59
   (R)-3-Hydroxydodecanoyl-[acyl-carrier protein] => H2O + Trans-Dodec-2-enoyl-[acyl-carrier protein]  (cytosol)
   Genes: fabZ [WP_024737899_1]

19. Enoyl-[acyl-carrier-protein] reductase (NADH) (n-C12:0), EC 2.3.1.-
   H+ + NADH + Trans-Dodec-2-enoyl-[acyl-carrier protein] => Dodecanoyl-ACP (n-C12:0ACP) + NAD+  (cytosol)
   Genes: fabK [WP_007708115_1]

20. 3-oxoacyl-[acyl-carrier-protein] synthase (n-C14:0), EC 2.3.1.86
   Dodecanoyl-ACP (n-C12:0ACP) + H+ + Malonyl-[acyl-carrier protein] => 3-Oxotetradecanoyl-[acyl-carrier protein] + Acyl carrier protein + CO2  (cytosol)
   Genes: fabF [WP_007708107_1] or NQ535_RS27765 [WP_024737895_1]

21. 3-oxoacyl-[acyl-carrier-protein] reductase (n-C14:0), EC 2.3.1.86
   3-Oxotetradecanoyl-[acyl-carrier protein] + H+ + NADPH <=> (R)-3-Hydroxytetradecanoyl-[acyl-carrier protein] + NADP+  (cytosol)
   Genes: fabG [WP_007708110_1] or NQ535_RS19915 [WP_007710322_1] or NQ535_RS05085 [WP_007716824_1] or NQ535_RS26825 [WP_007719596_1] or WP_007720110.1

22. 3-hydroxyacyl-[acyl-carrier-protein] dehydratase (n-C14:0), EC 4.2.1.59
   (R)-3-Hydroxytetradecanoyl-[acyl-carrier protein] => H2O + Trans-Tetradec-2-enoyl-[acyl-carrier protein]  (cytosol)
   Genes: fabZ [WP_024737899_1]

23. Enoyl-[acyl-carrier-protein] reductase (NADH) (n-C14:0), EC 2.3.1.-
   H+ + NADH + Trans-Tetradec-2-enoyl-[acyl-carrier protein] => Myristoyl-ACP (n-C14:0ACP) + NAD+  (cytosol)
   Genes: fabK [WP_007708115_1]

24. 3-oxoacyl-[acyl-carrier-protein] synthase (n-C16:0), EC 2.3.1.86
   H+ + Malonyl-[acyl-carrier protein] + Myristoyl-ACP (n-C14:0ACP) => 3-Oxohexadecanoyl-[acyl-carrier protein] + Acyl carrier protein + CO2  (cytosol)
   Genes: fabF [WP_007708107_1] or NQ535_RS27765 [WP_024737895_1]

25. 3-oxoacyl-[acyl-carrier-protein] reductase (n-C16:0), EC 2.3.1.86
   3-Oxohexadecanoyl-[acyl-carrier protein] + H+ + NADPH <=> R-3-hydroxypalmitoyl-[acyl-carrier protein] + NADP+  (cytosol)
   Genes: fabG [WP_007708110_1] or NQ535_RS19915 [WP_007710322_1] or NQ535_RS05085 [WP_007716824_1] or NQ535_RS26825 [WP_007719596_1] or WP_007720110.1

26. 3-hydroxyacyl-[acyl-carrier-protein] dehydratase (n-C16:0), EC 4.2.1.59
   R-3-hydroxypalmitoyl-[acyl-carrier protein] => H2O + Trans-Hexadec-2-enoyl-[acyl-carrier protein]  (cytosol)
   Genes: fabZ [WP_024737899_1]

27. Enoyl-[acyl-carrier-protein] reductase (NADH) (n-C16:0), EC 1.3.1.9
   H+ + NADH + Trans-Hexadec-2-enoyl-[acyl-carrier protein] => NAD+ + Palmitoyl-ACP (n-C16:0ACP)  (cytosol)
   Genes: fabK [WP_007708115_1]

28. 3-oxoacyl-[acyl-carrier-protein] synthase (n-C18:0), EC 2.3.1.41
   H+ + Malonyl-[acyl-carrier protein] + Palmitoyl-ACP (n-C16:0ACP) => 3-Oxooctadecanoyl-[acyl-carrier protein] + Acyl carrier protein + CO2  (cytosol)
   Genes: fabF [WP_007708107_1] or NQ535_RS27765 [WP_024737895_1]

29. 3-oxoacyl-[acyl-carrier-protein] reductase (n-C18:0), EC 1.1.1.100
   3-Oxooctadecanoyl-[acyl-carrier protein] + H+ + NADPH <=> (R)-3-Hydroxyoctadecanoyl-[acyl-carrier protein] + NADP+  (cytosol)
   Genes: fabG [WP_007708110_1] or NQ535_RS19915 [WP_007710322_1] or NQ535_RS05085 [WP_007716824_1] or NQ535_RS26825 [WP_007719596_1] or WP_007720110.1

30. 3-hydroxyacyl-[acyl-carrier-protein] dehydratase (n-C18:0), EC 4.2.1.61
   (R)-3-Hydroxyoctadecanoyl-[acyl-carrier protein] => H2O + Trans-octadec-2-enoyl-[acyl-carrier protein]  (cytosol)
   Genes: fabZ [WP_024737899_1]

31. Enoyl-[acyl-carrier-protein] reductase (NADH) (n-C18:0), EC 1.3.1.9
   H+ + NADH + Trans-octadec-2-enoyl-[acyl-carrier protein] => NAD+ + Octadecanoyl-ACP (n-C18:0ACP)  (cytosol)
   Genes: fabK [WP_007708115_1]

32. Acyl-[acyl-carrier-protein] synthetase  (n-C16:1)
   Acyl carrier protein + ATP + Hexadecenoate (n-C16:1) => AMP + Cis-hexadec-9-enoyl-[acyl-carrier protein] (n-C16:1) + Diphosphate  (cytosol)

33. 3-oxoacyl-[acyl-carrier-protein] synthase (n-C18:1), EC 2.3.1.179
   H+ + Cis-hexadec-9-enoyl-[acyl-carrier protein] (n-C16:1) + Malonyl-[acyl-carrier protein] => 3-oxo-cis-vacc-11-enoyl-[acyl-carrier protein] + Acyl carrier protein + CO2  (cytosol)
   Genes: fabF [WP_007708107_1] or NQ535_RS27765 [WP_024737895_1]

34. 3-oxoacyl-[acyl-carrier-protein] reductase (n-C18:1), EC 1.1.1.100
   3-oxo-cis-vacc-11-enoyl-[acyl-carrier protein] + H+ + NADPH => (R)-3-hydroxy-cis-vacc-11-enoyl-[acyl-carrier protein] + NADP+  (cytosol)
   Genes: fabG [WP_007708110_1] or NQ535_RS19915 [WP_007710322_1] or NQ535_RS05085 [WP_007716824_1] or NQ535_RS26825 [WP_007719596_1] or WP_007720110.1

35. 3-hydroxyacyl-[acyl-carrier-protein] dehydratase (n-C18:1), EC 4.2.1.61
   (R)-3-hydroxy-cis-vacc-11-enoyl-[acyl-carrier protein] => H2O + Trans-3-cis-11-vacceoyl-[acyl-carrier protein]  (cytosol)
   Genes: fabZ [WP_024737899_1]

36. Enoyl-[acyl-carrier-protein] reductase (NADH) (n-C18:1), EC 1.3.1.9
   H+ + NADH + Trans-3-cis-11-vacceoyl-[acyl-carrier protein] => NAD+ + Cis-octadec-11-enoyl-[acyl-carrier protein] (n-C18:1)  (cytosol)
   Genes: fabK [WP_007708115_1]

37. Acyl-[acyl-carrier-protein] synthetase  (n-C18:0), EC 6.2.1.20
   Acyl carrier protein + ATP + Octadecanoate (n-C18:0) => AMP + Octadecanoyl-ACP (n-C18:0ACP) + Diphosphate  (cytosol)

38. Acyl-[acyl-carrier-protein] synthetase  (n-C10:0), EC 6.2.1.20
   Acyl carrier protein + ATP + Decanoate (n-C10:0) => AMP + Decanoyl-ACP (n-C10:0ACP) + Diphosphate  (cytosol)

39. Trans-2-decenoyl-ACP isomerase
   Trans-Dec-2-enoyl-[acyl-carrier protein] <=> Cis-dec-3-enoyl-[acyl-carrier protein] (n-C10:1)  (cytosol)

40. 3-oxoacyl-[acyl-carrier-protein] synthase (n-C12:1), EC 2.3.1.41
   Cis-dec-3-enoyl-[acyl-carrier protein] (n-C10:1) + H+ + Malonyl-[acyl-carrier protein] => 3-oxo-cis-dodec-5-enoyl-[acyl-carrier protein] + Acyl carrier protein + CO2  (cytosol)
   Genes: fabF [WP_007708107_1] or NQ535_RS27765 [WP_024737895_1]

41. 3-oxoacyl-[acyl-carrier-protein] reductase (n-C12:1), EC 1.1.1.100
   3-oxo-cis-dodec-5-enoyl-[acyl-carrier protein] + H+ + NADPH => (R)-3-hydroxy-cis-dodec-5-enoyl-[acyl-carrier protein] + NADP+  (cytosol)
   Genes: fabG [WP_007708110_1] or NQ535_RS19915 [WP_007710322_1] or NQ535_RS05085 [WP_007716824_1] or NQ535_RS26825 [WP_007719596_1] or WP_007720110.1

42. 3-hydroxyacyl-[acyl-carrier-protein] dehydratase (n-C12:1), EC 4.2.1.61
   (R)-3-hydroxy-cis-dodec-5-enoyl-[acyl-carrier protein] => H2O + Trans-3-cis-5-dodecenoyl-[acyl-carrier protein]  (cytosol)
   Genes: fabZ [WP_024737899_1]

43. Enoyl-[acyl-carrier-protein] reductase (NADH) (n-C12:1), EC 1.3.1.9
   H+ + NADH + Trans-3-cis-5-dodecenoyl-[acyl-carrier protein] => Cis-dodec-5-enoyl-[acyl-carrier protein] (n-C12:1) + NAD+  (cytosol)
   Genes: fabK [WP_007708115_1]

44. 3-oxoacyl-[acyl-carrier-protein] synthase (n-C14:1), EC 2.3.1.41
   Cis-dodec-5-enoyl-[acyl-carrier protein] (n-C12:1) + H+ + Malonyl-[acyl-carrier protein] => 3-oxo-cis-myristol-7-eoyl-[acyl-carrier protein] + Acyl carrier protein + CO2  (cytosol)
   Genes: fabF [WP_007708107_1] or NQ535_RS27765 [WP_024737895_1]

45. 3-oxoacyl-[acyl-carrier-protein] reductase (n-C14:1), EC 1.1.1.100
   3-oxo-cis-myristol-7-eoyl-[acyl-carrier protein] + H+ + NADPH => (R)-3-hydroxy-cis-myristol-7-eoyl-[acyl-carrier protein] + NADP+  (cytosol)
   Genes: fabG [WP_007708110_1] or NQ535_RS19915 [WP_007710322_1] or NQ535_RS05085 [WP_007716824_1] or NQ535_RS26825 [WP_007719596_1] or WP_007720110.1

46. 3-hydroxyacyl-[acyl-carrier-protein] dehydratase (n-C14:1), EC 4.2.1.61
   (R)-3-hydroxy-cis-myristol-7-eoyl-[acyl-carrier protein] => H2O + Trans-3-cis-7-myristoleoyl-[acyl-carrier protein]  (cytosol)
   Genes: fabZ [WP_024737899_1]

47. Enoyl-[acyl-carrier-protein] reductase (NADH) (n-C14:1), EC 1.3.1.9
   H+ + NADH + Trans-3-cis-7-myristoleoyl-[acyl-carrier protein] => NAD+ + Cis-tetradec-7-enoyl-[acyl-carrier protein] (n-C14:1)  (cytosol)
   Genes: fabK [WP_007708115_1]

48. 3-oxoacyl-[acyl-carrier-protein] synthase (n-C16:1), EC 2.3.1.41
   H+ + Malonyl-[acyl-carrier protein] + Cis-tetradec-7-enoyl-[acyl-carrier protein] (n-C14:1) => 3-oxo-cis-palm-9-eoyl-[acyl-carrier protein] + Acyl carrier protein + CO2  (cytosol)
   Genes: fabF [WP_007708107_1] or NQ535_RS27765 [WP_024737895_1]

49. 3-oxoacyl-[acyl-carrier-protein] reductase (n-C16:1), EC 1.1.1.100
   3-oxo-cis-palm-9-eoyl-[acyl-carrier protein] + H+ + NADPH => (R)-3-hydroxy-cis-palm-9-eoyl-[acyl-carrier protein] + NADP+  (cytosol)
   Genes: fabG [WP_007708110_1] or NQ535_RS19915 [WP_007710322_1] or NQ535_RS05085 [WP_007716824_1] or NQ535_RS26825 [WP_007719596_1] or WP_007720110.1

50. 3-hydroxyacyl-[acyl-carrier-protein] dehydratase (n-C16:1), EC 4.2.1.61
   (R)-3-hydroxy-cis-palm-9-eoyl-[acyl-carrier protein] => H2O + Trans-3-cis-9-palmitoleoyl-[acyl-carrier protein]  (cytosol)
   Genes: fabZ [WP_024737899_1]

51. Enoyl-[acyl-carrier-protein] reductase (NADH) (n-C16:1), EC 1.3.1.9
   H+ + NADH + Trans-3-cis-9-palmitoleoyl-[acyl-carrier protein] => Cis-hexadec-9-enoyl-[acyl-carrier protein] (n-C16:1) + NAD+  (cytosol)
   Genes: fabK [WP_007708115_1]

52. D-alanine-D-alanine ligase (reversible), EC 6.3.2.4
   2 D-Alanine + ATP <=> ADP + D-Alanyl-D-alanine + H+ + Phosphate  (cytosol)
   Genes: NQ535_RS04430 [WP_007717236_1]

53. UDP-N-acetylmuramoyl-L-alanyl-D-glutamyl-meso-2,6-diaminopimeloyl-D-alanyl-D-alanine synthetase, EC 6.3.2.10
   D-Alanyl-D-alanine + ATP + UDP-N-acetylmuramoyl-L-alanyl-D-gamma-glutamyl-meso-2,6-diaminopimelate => ADP + H+ + Phosphate + UDP-N-acetylmuramoyl-L-alanyl-D-glutamyl-meso-2,6-diaminopimeloyl-D-alanyl-D-alanine  (cytosol)
   Genes: NQ535_RS16730 [WP_007717870_1]

54. Phospho-N-acetylmuramoyl-pentapeptide-transferase (meso-2,6-diaminopimelate), EC 2.7.8.13
   Undecaprenyl phosphate + UDP-N-acetylmuramoyl-L-alanyl-D-glutamyl-meso-2,6-diaminopimeloyl-D-alanyl-D-alanine => Undecaprenyl-diphospho-N-acetylmuramoyl-L-alanyl-D-glutamyl-meso-2,6-diaminopimeloyl-D-alanyl-D-alanine + UMP  (cytosol)
   Genes: mraY [WP_007713367_1]

55. UDP-N-acetylglucosamine-N-acetylmuramyl-(pentapeptide)pyrophosphoryl-undecaprenol N-acetylglucosamine transferase, EC 2.4.1.227
   UDP-N-acetyl-D-glucosamine + Undecaprenyl-diphospho-N-acetylmuramoyl-L-alanyl-D-glutamyl-meso-2,6-diaminopimeloyl-D-alanyl-D-alanine => H+ + Undecaprenyl-diphospho-N-acetylmuramoyl-(N-acetylglucosamine)-L-ala-D-glu-meso-2,6-diaminopimeloyl-D-ala-D-ala + UDP  (cytosol)
   Genes: NQ535_RS01170 [WP_007706939_1]

56. Ethanolamine ammonia-lyase, EC 4.3.1.7
   Ethanolamine => Acetaldehyde + Ammonium  (cytosol)
   Genes: eutC [WP_007706399_1] and NQ535_RS03255 [WP_040410866_1]

57. Fatty-acid-CoA ligase (decanoate transport via vectoral Co-A coupling)
   ATP [cytosol] + CoA [cytosol] + Decanoate (n-C10:0) [periplasm] + H+ [periplasm] => AMP [cytosol] + Decanoyl-CoA (n-C10:0CoA) [cytosol] + H+ [cytosol] + Diphosphate [cytosol]
   Genes: NQ535_RS01510 [WP_007707128_1]

58. Fatty-acid-CoA thioesterase (decanoate), EC 3.1.2.2
   Decanoyl-CoA (n-C10:0CoA) + H2O => CoA + Decanoate (n-C10:0) + H+  (cytosol)

59. Fatty-acid-CoA ligase (dodecanoate transport via vectoral Co-A coupling)
   ATP [cytosol] + CoA [cytosol] + Dodecanoate (n-C12:0) [periplasm] + H+ [periplasm] => AMP [cytosol] + Dodecanoyl-CoA (n-C12:0CoA) [cytosol] + H+ [cytosol] + Diphosphate [cytosol]
   Genes: NQ535_RS01510 [WP_007707128_1]

60. Fatty-acid-CoA ligase (tetradecanoate transport via vectoral Co-A coupling)
   ATP [cytosol] + CoA [cytosol] + H+ [periplasm] + Tetradecanoate (n-C14:0) [periplasm] => AMP [cytosol] + H+ [cytosol] + Diphosphate [cytosol] + Tetradecanoyl-CoA (n-C14:0CoA) [cytosol]
   Genes: NQ535_RS01510 [WP_007707128_1]

61. Fatty-acid-CoA ligase (tetradecenoate transport via vectoral Co-A coupling)
   ATP [cytosol] + CoA [cytosol] + H+ [periplasm] + Tetradecenoate (n-C14:1) [periplasm] => AMP [cytosol] + H+ [cytosol] + Diphosphate [cytosol] + Tetradecenoyl-CoA (n-C14:1CoA) [cytosol]
   Genes: NQ535_RS01510 [WP_007707128_1]

62. Fatty-acid-CoA ligase (hexadecanoate transport via vectoral Co-A coupling)
   ATP [cytosol] + CoA [cytosol] + H+ [periplasm] + Hexadecanoate (n-C16:0) [periplasm] => AMP [cytosol] + H+ [cytosol] + Palmitoyl-CoA (n-C16:0CoA) [cytosol] + Diphosphate [cytosol]
   Genes: NQ535_RS01510 [WP_007707128_1]

63. Fatty-acid-CoA thioesterase (hexadecanoate), EC 3.1.2.22
   H2O + Palmitoyl-CoA (n-C16:0CoA) => CoA + H+ + Hexadecanoate (n-C16:0)  (cytosol)

64. Fatty-acid-CoA ligase (hexadecenoate transport via vectoral Co-A coupling)
   ATP [cytosol] + CoA [cytosol] + H+ [periplasm] + Hexadecenoate (n-C16:1) [periplasm] => AMP [cytosol] + H+ [cytosol] + Hexadecenoyl-CoA (n-C16:1CoA) [cytosol] + Diphosphate [cytosol]
   Genes: NQ535_RS01510 [WP_007707128_1]

65. Fatty-acid-CoA ligase (octadecanoate transport via vectoral Co-A coupling)
   ATP [cytosol] + CoA [cytosol] + H+ [periplasm] + Octadecanoate (n-C18:0) [periplasm] => AMP [cytosol] + H+ [cytosol] + Diphosphate [cytosol] + Stearoyl-CoA (n-C18:0CoA) [cytosol]
   Genes: NQ535_RS01510 [WP_007707128_1]

66. Fatty-acid-CoA thioesterase (octadecanoate), EC 3.1.2.2
   H2O + Stearoyl-CoA (n-C18:0CoA) => CoA + H+ + Octadecanoate (n-C18:0)  (cytosol)

67. Fatty-acid-CoA ligase (octadecenoate transport via vectoral Co-A coupling)
   ATP [cytosol] + CoA [cytosol] + H+ [periplasm] + Octadecenoate (n-C18:1) [periplasm] => AMP [cytosol] + H+ [cytosol] + Octadecenoyl-CoA (n-C18:1CoA) [cytosol] + Diphosphate [cytosol]
   Genes: NQ535_RS01510 [WP_007707128_1]

68. Fatty-acid-CoA ligase (hexanoate transport via vectoral Co-A coupling)
   ATP [cytosol] + CoA [cytosol] + H+ [periplasm] + Hexanoate (n-C6:0) [periplasm] => AMP [cytosol] + H+ [cytosol] + Hexanoyl-CoA (n-C6:0CoA) [cytosol] + Diphosphate [cytosol]
   Genes: NQ535_RS01510 [WP_007707128_1]

69. Fatty-acid-CoA ligase (octanoate transport via vectoral Co-A coupling)
   ATP [cytosol] + CoA [cytosol] + H+ [periplasm] + Octanoate (n-C8:0) [periplasm] => AMP [cytosol] + H+ [cytosol] + Octanoyl-CoA (n-C8:0CoA) [cytosol] + Diphosphate [cytosol]
   Genes: NQ535_RS01510 [WP_007707128_1]

70. Glucosamine-1-phosphate N-acetyltransferase, EC 2.3.1.157
   Acetyl-CoA + D-Glucosamine 1-phosphate => N-Acetyl-D-glucosamine 1-phosphate + CoA + H+  (cytosol)
   Genes: NQ535_RS03000 [WP_007706237_1] or NQ535_RS15370 [WP_007711151_1]

71. UDP-N-acetylglucosamine diphosphorylase, EC 2.7.7.23
   N-Acetyl-D-glucosamine 1-phosphate + H+ + UTP => Diphosphate + UDP-N-acetyl-D-glucosamine  (cytosol)
   Genes: NQ535_RS03000 [WP_007706237_1] or NQ535_RS15370 [WP_007711151_1]

72. UDP-N-acetylglucosamine 1-carboxyvinyltransferase, EC 2.5.1.7
   Phosphoenolpyruvate + UDP-N-acetyl-D-glucosamine => Phosphate + UDP-N-acetyl-3-O-(1-carboxyvinyl)-D-glucosamine  (cytosol)
   Genes: WP_007713362.1 or NQ535_RS00005 [WP_024736742_1]

73. UDP-N-acetylenolpyruvoylglucosamine reductase, EC 1.3.1.98
   H+ + NADPH + UDP-N-acetyl-3-O-(1-carboxyvinyl)-D-glucosamine => NADP+ + UDP-N-acetylmuramate  (cytosol)

74. UDP-N-acetylmuramoyl-L-alanine synthetase, EC 6.3.2.8
   L-Alanine + ATP + UDP-N-acetylmuramate => ADP + H+ + Phosphate + UDP-N-acetylmuramoyl-L-alanine  (cytosol)
   Genes: murC [WP_040411421_1]

75. UDP-N-acetylmuramoyl-L-alanyl-D-glutamate synthetase, EC 6.3.2.9
   ATP + D-Glutamate + UDP-N-acetylmuramoyl-L-alanine => ADP + H+ + Phosphate + UDP-N-acetylmuramoyl-L-alanyl-D-glutamate  (cytosol)
   Genes: murD [WP_007713365_1]

76. UDP-N-acetylmuramoyl-L-alanyl-D-glutamyl-meso-2,6-diaminopimelate synthetase, EC 6.3.2.13
   Meso-2,6-Diaminoheptanedioate + ATP + UDP-N-acetylmuramoyl-L-alanyl-D-glutamate => ADP + H+ + Phosphate + UDP-N-acetylmuramoyl-L-alanyl-D-gamma-glutamyl-meso-2,6-diaminopimelate  (cytosol)
   Genes: NQ535_RS16735 [WP_007717866_1]

77. Alpha-D-glucose cytidylyltransferase, EC 2.7.7.33
   CTP + D-Glucose 1-phosphate + H+ <=> Diphosphate + CDP-glucose  (cytosol)
   Genes: rfbF [WP_007717315_1]

78. CDP glucose 4 6 dehydratase, EC 4.2.1.45
   CDP-glucose => H2O + CDP-4-dehydro-6-deoxy-D-glucose  (cytosol)

79. CDP 4 dehydro 6 deoxyglucose reductase
   H+ + NADH + CDP-4-dehydro-6-deoxy-D-glucose => H2O + NAD+ + CDP-4-dehydro-3-6-dideoxy-D-glucose  (cytosol)

80. CDP abequose synthase
   H+ + NADH + CDP-4-dehydro-3-6-dideoxy-D-glucose => NAD+ + CDP-abequose  (cytosol)

81. Abequosyl transferase
   CDP-abequose + Undecaprenyl diphosphate galactose-rhamnose-mannose => CDP + H+ + Undecaprenyl diphosphate galactose-rhamnose-mannose-abequose  (cytosol)

82. O-antigen Acetyl-Transferase
   Acetyl-CoA + Undecaprenyl diphosphate galactose-rhamnose-mannose-abequose => CoA + Undecaprenyl diphosphate galactose-rhamnose-mannose-abequose-acetyl  (cytosol)

83. Glucose-1-phosphate thymidylyltransferase, EC 2.7.7.24
   DTTP + D-Glucose 1-phosphate + H+ => DTDPglucose + Diphosphate  (cytosol)
   Genes: rfbF [WP_007717315_1] or rfbA [WP_024736349_1] or WP_024737951.1

84. DTDPglucose 4,6-dehydratase, EC 4.2.1.46
   DTDPglucose => DTDP-4-dehydro-6-deoxy-D-glucose + H2O  (cytosol)
   Genes: rfbB [WP_007706374_1] or NQ535_RS24835 [WP_007707863_1] or NQ535_RS26855 [WP_007719606_1]

85. DTDP-4-dehydrorhamnose 3,5-epimerase, EC 5.1.3.13
   DTDP-4-dehydro-6-deoxy-D-glucose => DTDP-4-dehydro-6-deoxy-L-mannose  (cytosol)
   Genes: rfbC [WP_040410899_1]

86. DTDP-4-dehydrorhamnose reductase, EC 1.1.1.133
   DTDP-4-dehydro-6-deoxy-L-mannose + H+ + NADPH => DTDP-L-rhamnose + NADP+  (cytosol)
   Genes: NQ535_RS27470 [WP_007707947_1] or rfbD [WP_040410859_1]

87. Rhamnosyl transferase
   DTDP-L-rhamnose + Undecaprenyl diphosphate galactose => DTDP + H+ + Undecaprenyl diphosphate galactose-rhamnose  (cytosol)

88. Mannosyl transferase
   GDP-D-mannose + Undecaprenyl diphosphate galactose-rhamnose => GDP + H+ + Undecaprenyl diphosphate galactose-rhamnose-mannose  (cytosol)

89. UTP-glucose-1-phosphate uridylyltransferase (irreversible), EC 2.7.7.9
   D-Glucose 1-phosphate + H+ + UTP => Diphosphate + UDPglucose  (cytosol)
   Genes: NQ535_RS03000 [WP_007706237_1]

90. UDPglucose 6-dehydrogenase, EC 1.1.1.22
   H2O + 2 NAD+ + UDPglucose => 3 H+ + 2 NADH + UDP-D-glucuronate  (cytosol)

91. Glutamine-fructose-6-phosphate transaminase, EC 2.6.1.16
   D-Fructose 6-phosphate + L-Glutamine => D-Glucosamine 6-phosphate + L-Glutamate  (cytosol)
   Genes: NQ535_RS17265 [WP_007717562_1] or glmS [WP_007718372_1] or NQ535_RS02250 [WP_040410785_1]

92. Phosphoglucosamine mutase, EC 5.4.2.10
   D-Glucosamine 1-phosphate <=> D-Glucosamine 6-phosphate  (cytosol)
   Genes: glmM [WP_007706377_1]

93. Murein D,D-carboxypeptidase (murein5p3p) (periplasm), EC 3.4.16.4
   H2O + Two linked disacharide pentapeptide and tripeptide murein units (uncrosslinked, middle of chain) => D-Alanine + Two linked disacharide tetrapeptide and tripeptide murein units (uncrosslinked, middle of chain)  (extracellular space)
   Genes: WP_040412413.1 or WP_050785539.1

94. Myo-inositol 1-phosphatase, EC 3.1.3.25
   H2O + 1D-myo-Inositol 1-phosphate => Myo-Inositol + Phosphate  (cytosol)
   Genes: NQ535_RS25245 [WP_007718795_1]

95. Murein polymerizing transglycosylase
   2 Undecaprenyl-diphospho-N-acetylmuramoyl-(N-acetylglucosamine)-L-ala-D-glu-meso-2,6-diaminopimeloyl-D-ala-D-ala => 2 H+ + Two linked disacharide pentapeptide murein units (uncrosslinked, middle of chain) + 2 Undecaprenyl diphosphate  (extracellular space)
   Genes: WP_007716941.1

96. Murein crosslinking transpeptidase 1A:(A2pm->D-ala) (periplasm)
   Two linked disacharide pentapeptide murein units (uncrosslinked, middle of chain) => D-Alanine + Two disacharide linked murein units, pentapeptide crosslinked tetrapeptide (A2pm->D-ala) (middle of chain)  (extracellular space)
   Genes: WP_007716941.1

97. Murein D,D-carboxypeptidase (murein5px4p) (periplasm), EC 3.4.16.4
   H2O + Two disacharide linked murein units, pentapeptide crosslinked tetrapeptide (A2pm->D-ala) (middle of chain) => D-Alanine + Two disacharide linked murein units, tetrapeptide corsslinked tetrapeptide (A2pm->D-ala) (middle of chain)  (extracellular space)
   Genes: WP_040412413.1 or WP_050785539.1

98. Murein crosslinking transpeptidase 1B:(A2pm->A2pm) (periplasm)
   Two linked disacharide pentapeptide murein units (uncrosslinked, middle of chain) => D-Alanyl-D-alanine + Two disacharide linked murein units, pentapeptide corsslinked tripeptide (A2pm->A2pm) (middle of chain)  (extracellular space)
   Genes: WP_007716941.1

99. Murein D,D-carboxypeptidase (murein5p5p) (periplasm), EC 3.4.16.4
   H2O + Two linked disacharide pentapeptide murein units (uncrosslinked, middle of chain) => D-Alanine + Two linked disacharide pentapeptide and tetrapeptide murein units (uncrosslinked, middle of chain)  (extracellular space)
   Genes: WP_040412413.1 or WP_050785539.1

100. Murein D,D-carboxypeptidase (murein5p4p) (periplasm), EC 3.4.16.4
   H2O + Two linked disacharide pentapeptide and tetrapeptide murein units (uncrosslinked, middle of chain) => D-Alanine + Two linked disacharide tetrapeptide murein units (uncrosslinked, middle of chain)  (extracellular space)
   Genes: WP_040412413.1 or WP_050785539.1

101. Murein polymerizing transglycosylase 2 (three linked units)
   Two linked disacharide pentapeptide murein units (uncrosslinked, middle of chain) + Undecaprenyl-diphospho-N-acetylmuramoyl-(N-acetylglucosamine)-L-ala-D-glu-meso-2,6-diaminopimeloyl-D-ala-D-ala => H+ + Three linked disacharide pentapeptide murein units (uncrosslinked, middle of chain) + Undecaprenyl diphosphate  (extracellular space)
   Genes: WP_007716941.1

102. Murein crosslinking transpeptidase 1A:(A2pm->D-ala) (periplasm)
   Three linked disacharide pentapeptide murein units (uncrosslinked, middle of chain) => 2 D-Alanine + Three disacharide linked murein units (pentapeptide crosslinked tetrapeptide (A2pm->D-ala) tetrapeptide corsslinked tetrapeptide (A2pm->D-ala)) (middle of chain)  (extracellular space)
   Genes: WP_007716941.1

103. Murein D,D-carboxypeptidase (murein5px4px4p) (periplasm), EC 3.4.16.4
   H2O + Three disacharide linked murein units (pentapeptide crosslinked tetrapeptide (A2pm->D-ala) tetrapeptide corsslinked tetrapeptide (A2pm->D-ala)) (middle of chain) => D-Alanine + Three disacharide linked murein units (tetrapeptide crosslinked tetrapeptide (A2pm->D-ala) & tetrapeptide corsslinked tetrapeptide (A2pm->D-ala)) (middle of chain)  (extracellular space)
   Genes: WP_040412413.1 or WP_050785539.1

104. Undecaprenyl-diphosphatase
   H2O + Undecaprenyl diphosphate => H+ + Phosphate + Undecaprenyl phosphate  (cytosol)
   Genes: NQ535_RS20790 [WP_007709699_1]

105. Undecaprenol-phosphate galactosephosphotransferase
   2 H+ + Undecaprenyl phosphate + UDPgalactose => UMP + Undecaprenyl diphosphate galactose  (cytosol)

106. GDP-mannose phyrophosphatase, EC 3.6.1.21
   GDP-D-mannose + H2O => GMP + 2 H+ + D-Mannose 1-phosphate  (cytosol)

107. Mannose-1-phosphate guanylyltransferase (GDP), EC 2.7.7.22
   GDP + H+ + D-Mannose 1-phosphate => GDP-D-mannose + Phosphate  (cytosol)
   Genes: NQ535_RS24775 [WP_007707826_1] or NQ535_RS04230 [WP_007717337_1]

Subsystem: Cell Envelope Biosynthesis